A KEGG organism pathway
Organism: Haloquadratum walsbyi DSM 16790 (Prokaryotes > Archaea > Methanobacteriota > Haloquadratum)
Genes are placed on KEGG's reference pathway by orthology. The organism may not use every step.

## Reactions
- trans,trans-Farnesyl diphosphate => Presqualene diphosphate. 2 trans,trans-Farnesyl diphosphate <=> Diphosphate + Presqualene diphosphate (R00702, EC 2.5.1.21). Catalysed by farnesyl-diphosphate farnesyltransferase: fdfT (HQ_2353A).
- Presqualene diphosphate => Squalene. Presqualene diphosphate + NADPH + H+ <=> Diphosphate + Squalene + NADP+ (R02872, EC 2.5.1.21). Catalysed by farnesyl-diphosphate farnesyltransferase: fdfT.

This pathway is Sesquiterpenoid and triterpenoid biosynthesis - Haloquadratum walsbyi DSM 16790.
KEGG pathway hwa00909
Class: Metabolism > Metabolism of terpenoids and polyketides
